# Phenylalanine, tyrosine and tryptophan biosynthesis - Maribacter sp. 1_2014MBL_MicDiv
KEGG pathway marm00400
Organism: Maribacter sp. 1_2014MBL_MicDiv (Prokaryotes > Bacteria > Bacteroidota > Maribacter)
Derived from the reference map by orthology, which does not show that the pathway is active here.
Class: Metabolism > Amino acid metabolism

Tryptophan biosynthesis, chorismate => tryptophan (module M00023, complete in this genome)
Step 1: Chorismate => Anthranilate. Chorismate + Ammonia <=> Anthranilate + Pyruvate + H2O (R00985, EC 4.1.3.27). Catalysed by anthranilate synthase component I: YQ22_03325; anthranilate synthase component II: YQ22_03330. Alternatively: Chorismate + L-Glutamine <=> Anthranilate + Pyruvate + L-Glutamate (R00986, EC 4.1.3.27). Catalysed by anthranilate synthase component I: YQ22_03325; anthranilate synthase component II: YQ22_03330.
Step 2: Anthranilate <=> N-(5-Phospho-D-ribosyl)anthranilate. N-(5-Phospho-D-ribosyl)anthranilate + Diphosphate <=> Anthranilate + 5-Phospho-alpha-D-ribose 1-diphosphate (R01073, EC 2.4.2.18). Catalysed by anthranilate phosphoribosyltransferase: YQ22_03335.
Step 3: N-(5-Phospho-D-ribosyl)anthranilate <=> 1-(2-Carboxyphenylamino)-1-deoxy-D-ribulose 5-phosphate (R03509, EC 5.3.1.24). Catalysed by phosphoribosylanthranilate isomerase: YQ22_03345.
Step 4: 1-(2-Carboxyphenylamino)-1-deoxy-D-ribulose 5-phosphate <=> Indoleglycerol phosphate. 1-(2-Carboxyphenylamino)-1-deoxy-D-ribulose 5-phosphate <=> Indoleglycerol phosphate + CO2 + H2O (R03508, EC 4.1.1.48). Catalysed by indole-3-glycerol phosphate synthase: YQ22_03340.
Step 5: Indoleglycerol phosphate <=> L-Tryptophan. L-Serine + Indoleglycerol phosphate <=> L-Tryptophan + D-Glyceraldehyde 3-phosphate + H2O (R02722, EC 4.2.1.20). Catalysed by tryptophan synthase alpha chain: YQ22_03355; tryptophan synthase beta chain: YQ22_03350.

Shikimate pathway, phosphoenolpyruvate + erythrose-4P => chorismate (module M00022, partly present)
Step 1: Phosphoenolpyruvate + D-Erythrose 4-phosphate => 2-Dehydro-3-deoxy-D-arabino-heptonate 7-phosphate. Reaction R01826. No gene is listed for this step.
Step 2: 2-Dehydro-3-deoxy-D-arabino-heptonate 7-phosphate => 3-Dehydroquinate. 2-Dehydro-3-deoxy-D-arabino-heptonate 7-phosphate <=> 3-Dehydroquinate + Orthophosphate (R03083, EC 4.2.3.4). Catalysed by 3-dehydroquinate synthase: aroB (YQ22_02545), YQ22_16790.
Step 3: 3-Dehydroquinate <=> 3-Dehydroshikimate. 3-Dehydroquinate <=> 3-Dehydroshikimate + H2O (R03084, EC 4.2.1.10). Catalysed by 3-dehydroquinate dehydratase II: YQ22_02725.
Step 4: 3-Dehydroshikimate <=> Shikimate. Reaction R02413. No gene is listed for this step.
Step 5: Shikimate => Shikimate 3-phosphate. ATP + Shikimate <=> ADP + Shikimate 3-phosphate (R02412, EC 2.7.1.71). Catalysed by shikimate kinase: YQ22_14130.
Step 6: Shikimate 3-phosphate <=> 5-O-(1-Carboxyvinyl)-3-phosphoshikimate. Phosphoenolpyruvate + Shikimate 3-phosphate <=> Orthophosphate + 5-O-(1-Carboxyvinyl)-3-phosphoshikimate (R03460, EC 2.5.1.19). Catalysed by 3-phosphoshikimate 1-carboxyvinyltransferase: YQ22_04125.
Step 7: 5-O-(1-Carboxyvinyl)-3-phosphoshikimate => Chorismate. 5-O-(1-Carboxyvinyl)-3-phosphoshikimate <=> Chorismate + Orthophosphate (R01714, EC 4.2.3.5). Catalysed by chorismate synthase: YQ22_18295.

Phenylalanine biosynthesis, chorismate => phenylpyruvate => phenylalanine (module M00024, partly present)
Step 1: Chorismate <=> Prephenate (R01715, EC 5.4.99.5). Catalysed by chorismate mutase: YQ22_04160.
Step 2: Prephenate => Phenylpyruvate. Prephenate <=> Phenylpyruvate + H2O + CO2 (R01373, EC 4.2.1.51). Catalysed by prephenate dehydratase: YQ22_04175.
Step 3: Phenylpyruvate <=> L-Phenylalanine. L-Phenylalanine + 2-Oxoglutarate <=> Phenylpyruvate + L-Glutamate (R00694, EC 2.6.1.1, 2.6.1.9). Catalysed by aspartate aminotransferase: YQ22_03515, YQ22_03830; histidinol-phosphate aminotransferase: YQ22_05225, YQ22_10590, YQ22_16885.

Tyrosine biosynthesis, chorismate => HPP => tyrosine (module M00025, partly present)
Step 1: Chorismate <=> Prephenate. Reaction R01715 (YQ22_04160), as in step 1 of module M00024.
Step 2: Prephenate <=> 3-(4-Hydroxyphenyl)pyruvate. Prephenate + NAD+ <=> 3-(4-Hydroxyphenyl)pyruvate + CO2 + NADH + H+ (R01728, EC 1.3.1.12). Catalysed by prephenate dehydrogenase: YQ22_04165.
Step 3: 3-(4-Hydroxyphenyl)pyruvate <=> L-Tyrosine. L-Tyrosine + 2-Oxoglutarate <=> 3-(4-Hydroxyphenyl)pyruvate + L-Glutamate (R00734, EC 2.6.1.1, 2.6.1.9). Catalysed by aspartate aminotransferase: YQ22_03515, YQ22_03830; histidinol-phosphate aminotransferase: YQ22_05225, YQ22_10590, YQ22_16885.

Further reactions
- L-Arogenate => L-Phenylalanine. L-Arogenate <=> L-Phenylalanine + H2O + CO2 (R00691, EC 4.2.1.51). Catalysed by prephenate dehydratase: YQ22_04175.
- Indoleglycerol phosphate <=> Indole. Indoleglycerol phosphate <=> Indole + D-Glyceraldehyde 3-phosphate (R02340, EC 4.2.1.20). Catalysed by tryptophan synthase alpha chain: YQ22_03355; tryptophan synthase beta chain: YQ22_03350.
- Indole => L-Tryptophan. L-Serine + Indole <=> L-Tryptophan + H2O (R00674, EC 4.2.1.20). Catalysed by tryptophan synthase alpha chain: YQ22_03355; tryptophan synthase beta chain: YQ22_03350.
- L-Phenylalanine => L-Tyrosine. Tetrahydrobiopterin + L-Phenylalanine + Oxygen <=> Dihydrobiopterin + L-Tyrosine + H2O (R01795, EC 1.14.16.1). Catalysed by phenylalanine-4-hydroxylase: YQ22_04765.

Modules complete in this genome
- Tryptophan biosynthesis, chorismate => tryptophan (M00023)
